AGORA2 Enterococcus faecalis ATCC 27959: Purine catabolism
Organism: Enterococcus faecalis ATCC 27959
23 reactions and 33 genes.

1. 5aizc decarboxylase (5AIZCDC), EC 4.1.1.21
   5-amino-1-(5-phospho-D-ribosyl)imidazole-4-carboxylate + H+ => 5-amino-1-(5-phospho-D-ribosyl)imidazole + CO2  (cytosol)
   Genes: (UOA_RS10185 and (UOA_RS11910 or UOA_RS10180)) or (UOA_RS11910 or UOA_RS10180) or UOA_RS10185 or WP_002355450.1

2. 5-Hydroxyisourate amidohydrolase (5HISAH)
   5-Hydroxyisourate + H2O <=> 5-Hydroxy-2-oxo-4-ureido-2,5-dihydro-1H-imidazole-5-carboxylate + H+  (cytosol)
   Genes: WP_002357412.1 or UOA_RS09840 or WP_010785452.1

3. 2-oxo-4-hydroxy-4-carboxy-5-ureidoimidazoline decarboxylase (ALLTNS), EC 4.1.1.97
   5-Hydroxy-2-oxo-4-ureido-2,5-dihydro-1H-imidazole-5-carboxylate + H+ => Allantoin + CO2  (cytosol)
   Genes: WP_002355939.1

4. allantoinase (ALLTN), EC 3.5.2.5
   Allantoin + H2O => allantoate + H+  (cytosol)
   Genes: UOA_RS14645

5. Adenosine Deaminase (ADA), EC 3.5.4.4
   Adenosine + H2O + H+ => Inosine + Ammonium  (cytosol)
   Genes: WP_002356163.1 or UOA_RS17095

6. Purine-Nucleoside Phosphorylase (Inosine) (PUNP5), EC 2.4.2.1, 2.4.2.15
   Inosine + phosphate <=> Hypoxanthine + alpha-D-Ribose 1-phosphate  (cytosol)
   Genes: (UOA_RS17160 or UOA_RS17155) or (WP_002356180.1 or WP_002356181.1)

7. Purine-Nucleoside Phosphorylase (Deoxyinosine) (PUNP6), EC 2.4.2.1, 2.4.2.4
   Deoxyinosine + phosphate <=> 2-Deoxy-D-ribose 1-phosphate + Hypoxanthine  (cytosol)
   Genes: (UOA_RS17160 or UOA_RS17155) or (WP_002356180.1 or WP_002356181.1)

8. Purine-Nucleoside Phosphorylase (Deoxyadenosine) (PUNP2), EC 2.4.2.1
   2-deoxyadenosine + phosphate <=> 2-Deoxy-D-ribose 1-phosphate + Adenine  (cytosol)
   Genes: (UOA_RS17155 or UOA_RS17160) or (WP_002356180.1 or WP_002356181.1)

9. Purine-Nucleoside Phosphorylase (Deoxyguanosine) (PUNP4), EC 2.4.2.1, 2.4.2.4
   Deoxyguanosine + phosphate <=> 2-Deoxy-D-ribose 1-phosphate + Guanine  (cytosol)
   Genes: (UOA_RS17155 or UOA_RS17160) or (WP_002356180.1 or WP_002356181.1)

10. Guanine Deaminase (GUAD), EC 3.5.4.3
   Guanine + H2O + H+ => Ammonium + Xanthine  (cytosol)
   Genes: WP_002372189.1 or (WP_002356163.1 or UOA_RS17095)

11. Xanthine hydrolysis (XNTHNH)
   H2O + Xanthine <=> 5-Ureido-4-imidazole carboxylate + H+  (cytosol)
   Genes: UOA_RS14575 or WP_002399455.1 or UOA_RS06700

12. 5-Ureido-4-imidazole carboxylate hydrolase (UICH)
   5-Ureido-4-imidazole carboxylate + H2O + 2 H+ <=> 4-Amino-5-imidazolecarboxylic acid + CO2 + Ammonium  (cytosol)
   Genes: WP_002364800.1 or UOA_RS05255

13. xanthine phosphoribosyltransferase (XPPT), EC 2.4.2.22, 2.4.2.8
   5-Phospho-alpha-D-ribose 1-diphosphate + Xanthine => Diphosphate + Xanthosine 5-phosphate  (cytosol)
   Genes: (UOA_RS17525 or WP_002356260.1) or (UOA_RS11925 or WP_002356804.1)

14. Xanthine:NAD+ Oxidoreductase (r0502), EC 1.17.1.4
   H2O + NAD+ + Xanthine => H+ + NADH + Urate  (cytosol)
   Genes: UOA_RS12690 and UOA_RS12690 and unknown gene

15. Urate-3-ribonucleoside:orthophosphate D-ribosyltransferase (URNRT)
   phosphate + Urate-3-ribonucleoside <=> alpha-D-Ribose 1-phosphate + Urate  (cytosol)
   Genes: UOA_RS17105 or WP_002356165.1

16. Purine nucleoside:orthophosphate ribosyltransferase (PNSDOPRT)
   Nebularine + phosphate <=> Purine + alpha-D-Ribose 1-phosphate  (cytosol)
   Genes: WP_002356180.1 or WP_002356181.1

17. Purine-Nucleoside Phosphorylase (Guanosine) (PUNP3), EC 2.4.2.1, 2.4.2.15
   Guanosine + phosphate <=> Guanine + alpha-D-Ribose 1-phosphate  (cytosol)
   Genes: (UOA_RS17160 or UOA_RS17155) or (WP_002356181.1 or WP_002356180.1)

18. adenosine hydrolase (ADNUC), EC 3.2.2.8
   Adenosine + H2O => Adenine + D-ribose  (cytosol)
   Genes: WP_002372239.1 or UOA_RS10590

19. N-Formiminoglycine hydroxylase (FGLYH)
   N-Formimidoylglycine <=> 4-Imidazolone + H2O + H+  (cytosol)
   Genes: UOA_RS14575 or UOA_RS06700 or WP_002399455.1

20. 5-Nucleotidase (IMP) (NTD11), EC 3.1.3.5, 3.1.3.99
   H2O + IMP => Inosine + phosphate  (cytosol)
   Genes: UOA_RS16735 or WP_002386325.1

21. Ureidoglycine aminohydrolase (URDGLYAH), EC 3.5.3.26
   H2O + Ureidoglycine <=> Ammonium + (-)-Ureidoglycolate  (cytosol)
   Genes: UOA_RS05255 or WP_002364800.1

22. ureidoglycolate dehydrogenase (URDGLYCD), EC 1.1.1.154
   NAD+ + (-)-Ureidoglycolate => H+ + NADH + Oxalureate  (cytosol)
   Genes: WP_010785443.1 or WP_010785443.1

23. (S)-urdglyc[c]:nad[c]P+ oxidoreductase (URDGLYCR), EC 1.1.1.154
   NADP+ + (-)-Ureidoglycolate <=> H+ + NADPH + Oxalureate  (cytosol)
   Genes: WP_010785443.1 or WP_010785443.1